BC (cumbof/muODE): L-phenylalanine degradation II (anaerobic)
Organism: an organism or community that the file does not name
13 reactions and 3 genes.

- 2-Oxoglutarate + L-Aspartate <-> L-Glutamate + Oxaloacetate in the cytosol. L-Aspartate:2-oxoglutarate aminotransferase (EC 2.6.1.1, 2.6.1.57, 2.6.1.27), encoded by CP022412_2_170 or CP022412_2_2498.
- 2-Oxoglutarate + L-Tryptophan <-> L-Glutamate + Indolepyruvate in the cytosol. L-Tryptophan:2-oxoglutarate aminotransferase (EC 2.6.1.1, 2.6.1.57, 2.6.1.27), encoded by CP022412_2_170 or CP022412_2_2498.
- 2-Oxoglutarate + L-Phenylalanine <-> L-Glutamate + Phenylpyruvate in the cytosol. L-Phenylalanine:2-oxoglutarate aminotransferase (EC 2.6.1.1, 2.6.1.57, 2.6.1.27), encoded by CP022412_2_170 or CP022412_2_2498.
- 2-Oxoglutarate + L-Tyrosine <-> L-Glutamate + p-hydroxyphenylpyruvate in the cytosol. L-Tyrosine:2-oxoglutarate aminotransferase (EC 2.6.1.1, 2.6.1.57, 2.6.1.27), encoded by CP022412_2_170 or CP022412_2_2498.
- 2-Oxoglutarate + L-Cysteine <-> L-Glutamate + Mercaptopyruvate in the cytosol. L-Cysteine:2-oxoglutarate aminotransferase (EC 2.6.1.1, 2.6.1.57, 2.6.1.27), encoded by CP022412_2_170 or CP022412_2_2498.
- 2-Oxoglutarate + L-Cysteate <-> L-Glutamate + 3-Sulfopyruvate in the cytosol. L-Cysteate:2-oxoglutarate aminotransferase (EC 2.6.1.1, 2.6.1.57, 2.6.1.27), encoded by CP022412_2_170 or CP022412_2_2498.
- 2-Oxoglutarate + 3-Sulfinoalanine <-> L-Glutamate + 3-Sulfinopyruvate in the cytosol. 3-Sulfino-L-alanine:2-oxoglutarate aminotransferase (EC 2.6.1.1, 2.6.1.57, 2.6.1.27), encoded by CP022412_2_170 or CP022412_2_2498.
- 2-Oxoglutarate + 5-Hydroxy-L-tryptophan <-> L-Glutamate + 5-Hydroxyindolepyruvate in the cytosol. 5-Hydroxy-L-tryptophan:2-oxoglutarate aminotransferase (EC 2.6.1.1, 2.6.1.57, 2.6.1.27), encoded by CP022412_2_170 or CP022412_2_2498.
- L-Glutamate + 4-methylthio 2-oxobutyrate <-> 2-Oxoglutarate + L-Methionine in the cytosol. 2-keto-4-methylthiobutyrate transamination (EC 2.6.1.1, 2.6.1.57, 2.6.1.27), encoded by CP022412_2_170 or CP022412_2_2498.
- 2-Oxoglutarate + (2S,4R)-2-amino-4-hydroxypentanedioate <-> L-Glutamate + (2R)-2-hydroxy-4-oxopentanedioate in the cytosol. L-erythro-4-Hydroxyglutamate:2-oxoglutarate aminotransferase (EC 2.6.1.1, 2.6.1.57, 2.6.1.27), encoded by CP022412_2_170 or CP022412_2_2498.
- H+ + Phenylpyruvate -> CO2 + alpha-Tolualdehyde in the cytosol. phenylpyruvate carboxy-lyase (phenylacetaldehyde-forming) (EC 4.1.1.43), encoded by CP022412_2_2005.
- H+ + Indolepyruvate -> CO2 + Indoleacetaldehyde in the cytosol. 3-(indol-3-yl)pyruvate carboxy-lyase [(2-indol-3-yl)acetaldehyde-forming] (EC 4.1.1.43), encoded by CP022412_2_2005.
- Oxaloacetate + Pretyrosine <-> L-Aspartate + Prephenate in the cytosol. L-arogenate:2-oxoglutarate aminotransferase (EC 2.6.1.1, 2.6.1.57, 2.6.1.27), encoded by CP022412_2_170 or CP022412_2_2498.